One subsystem of 1174_or_mb1_mdr_rdr_dp_mb2_lib_bz_fix (JorgeAEP/JorgeEspejel_MasterThesis), a genome-scale metabolic model of an organism or community that the file does not name: 15 reactions and 28 genes.
The model file names no subsystems; reactions are grouped by the subsystem or pathway that their identifiers have in BiGG, VMH, KEGG or MetaCyc, so a group may be only a fragment of its pathway.

reaction | equation | compartment | EC | gene rule | PMID
Alanyl aminopeptidase (cys-gly) | Cys Gly + H2O → L-Cysteine + Glycine | cytosol | 3.4.11.1, 3.4.11.2, 3.4.11.23, 3.4.13.-, 3.4.13.18 | CMLODL_01338 or CMLODL_02549 or CMLODL_02767 or CMLODL_03130 or CMLODL_05245 | -
Cysteine Desulfhydrase | L-Cysteine + H2O → Hydrogen sulfide + Ammonium + Pyruvate | cytosol | 4.4.1.1, 4.4.1.28, 4.4.1.8 | CMLODL_00923 or CMLODL_02954 | -
Cysteine synthase | O-Acetyl-L-serine + Hydrogen sulfide → Acetate + L-Cysteine + H+ | cytosol | 2.5.1.47, 2.5.1.65 | CMLODL_01785 or CMLODL_02754 or CMLODL_04068 or CMLODL_02754 | -
Cysteine desulfurase | L-Cysteine ⇌ L-Alanine + Sulfur | cytosol | - | CMLODL_03130 | -
Cysteine transaminase | 2-Oxoglutarate + L-Cysteine → L-Glutamate + Mercaptopyruvate | cytosol | 2.6.1.1, 2.6.1.3 | CMLODL_03377 | -
3-mercaptopyruvate sulfurtransferase | Hydrogen cyanide + Mercaptopyruvate → H+ + Pyruvate + Thiocyanate | cytosol | 2.8.1.2 | CMLODL_01898 | -
Sulfate adenyltransferase | ATP + GTP + H2O + Sulfate → Adenosine 5'-phosphosulfate + GDP + Phosphate + Diphosphate | cytosol | 2.7.7.4 | CMLODL_02527 | -
Adenylyl-sulfate kinase | Adenosine 5'-phosphosulfate + ATP → ADP + H+ + 3'-Phosphoadenylyl sulfate | cytosol | 2.7.1.25 | CMLODL_02527 | -
Phosphoadenylyl-sulfate reductase (thioredoxin) | 3'-Phosphoadenylyl sulfate + Reduced thioredoxin → 2 H+ + Adenosine 3',5'-bisphosphate + Sulfite + Oxidized thioredoxin | cytosol | 1.8.4.8 | CMLODL_02480 or CMLODL_02529 or CMLODL_04594 or CMLODL_04791 or (CMLODL_01943 and CMLODL_02529) | -
3',5'-bisphosphate nucleotidase | H2O + Adenosine 3',5'-bisphosphate → AMP + Phosphate | cytosol | 3.1.3.7, 3.1.3.97 | CMLODL_02093 | -
Sulfite reductase (NADPH2) | 5 H+ + 3 NADPH + Sulfite → 3 H2O + Hydrogen sulfide + 3 NADP+ | cytosol | 1.8.1.2 | CMLODL_02531 or CMLODL_04133 or (CMLODL_02121 and CMLODL_02531) | -
Phosphoadenylyl-sulfate reductase (glutaredoxin) | Glutaredoxin (reduced) + 3'-Phosphoadenylyl sulfate → Glutaredoxin (oxidized) + 2 H+ + Adenosine 3',5'-bisphosphate + Sulfite | cytosol | 1.8.4.8 | CMLODL_00717 or CMLODL_00757 or CMLODL_02529 or (CMLODL_00517 and CMLODL_02529) or (CMLODL_00717 and CMLODL_02529) or (CMLODL_02529 and CMLODL_05065) | -
Serine O-acetyltransferase | Acetyl-CoA + L-Serine ⇌ O-Acetyl-L-serine + CoA | cytosol | 2.3.1.30 | CMLODL_02039 or CMLODL_03398 | -
O-acetyl-L-serine sulfhydrylase | O-Acetyl-L-serine + Thiosulfate → Acetate + S-Sulfo-L-cysteine | cytosol | 2.5.1.47 | CMLODL_02754 or CMLODL_04068 | -
S-sulfo-L-cysteine sulfite lyase | 2 Reduced glutathione + S-Sulfo-L-cysteine → L-Cysteine + Oxidized glutathione + H+ + Sulfite | cytosol | - | - | -

Genes: CMLODL_02527, CMLODL_01338, CMLODL_02549, CMLODL_02767, CMLODL_03130, CMLODL_05245, CMLODL_02093, CMLODL_00923, CMLODL_02954, CMLODL_01785, CMLODL_02754, CMLODL_04068, CMLODL_03377, CMLODL_01898, CMLODL_02480, CMLODL_02529, CMLODL_04594, CMLODL_04791, CMLODL_01943, CMLODL_00717, CMLODL_00757, CMLODL_00517, CMLODL_05065, CMLODL_02039, CMLODL_03398, CMLODL_02531, CMLODL_04133, CMLODL_02121

Subsystem: Cysteine Metabolism